One subsystem of yl_perox_manipulated (erik40021/Modeling_iGEM), a genome-scale metabolic model of an organism or community that the file does not name: 3 reactions.

- Decanedioate [cytoplasm] => Decanedioate [peroxisome]. Decanedioate peroxisomal transport, no gene assigned.
- Dodecanedioate [cytoplasm] => Dodecanedioate [peroxisome]. Dodecanedioate peroxisomal transport, no gene assigned.
- Hexadecanedioate [cytoplasm] => DHexadecanedioate [peroxisome]. Hexadecanedioate peroxisomal transport, no gene assigned.

Subsystem: Transport, Peroxisomal